One subsystem of Mada85 (Talon-Jost/SynCom), a genome-scale metabolic model of an organism or community that the file does not name: 6 reactions and 4 genes.

1. ATP:nicotinamide-nucleotide adenylyltransferase, EC 2.7.7.18
   ATP + Nicotinamide ribonucleotide <=> PPi + NAD  (cytosol)
   Genes: gnl_DSMZ_unitig_0_quiver_consensus_1119416_1119970
   KEGG R00137; MetaNetX MNXR95841

2. glycerone phosphate:iminosuccinate alkyltransferase (cyclizing), EC 2.5.1.72
   Iminoaspartate + Glycerone-phosphate => 2 H2O + Phosphate + Quinolinate  (cytosol)
   Genes: gnl_DSMZ_unitig_0_quiver_consensus_1364317_1363316
   KEGG R04292; MetaNetX MNXR103400

3. Nicotinate-nucleotide:pyrophosphate phosphoribosyltransferase (carboxylating), EC 2.4.2.19
   H+ + PRPP + Quinolinate => PPi + CO2 + Nicotinate ribonucleotide  (cytosol)
   KEGG R03348; MetaNetX MNXR101980

4. ATP:nicotinamide-nucleotide adenylyltransferase, EC 2.7.7.18
   ATP + Nicotinate ribonucleotide <=> PPi + Deamido-NAD  (cytosol)
   Genes: gnl_DSMZ_unitig_0_quiver_consensus_1119416_1119970
   KEGG R03005; MetaNetX MNXR101978

5. deamido-NAD+:ammonia ligase (AMP-forming), EC 6.3.5.1
   NH3 + ATP + Deamido-NAD => PPi + 2 H+ + NAD + AMP  (cytosol)
   Genes: gnl_DSMZ_unitig_0_quiver_consensus_2462421_2463386 or gnl_DSMZ_unitig_0_quiver_consensus_3093976_3096066
   KEGG R00189; MetaNetX MNXR101897

6. Deamido-NAD+:L-glutamine amido-ligase (AMP-forming), EC 6.3.5.1
   H2O + ATP + L-Glutamine + Deamido-NAD => PPi + 2 H+ + NAD + L-Glutamate + AMP  (cytosol)
   Genes: gnl_DSMZ_unitig_0_quiver_consensus_3093976_3096066
   KEGG R00257; MetaNetX MNXR97678

Genes: gnl_DSMZ_unitig_0_quiver_consensus_1119416_1119970, gnl_DSMZ_unitig_0_quiver_consensus_2462421_2463386, gnl_DSMZ_unitig_0_quiver_consensus_3093976_3096066, gnl_DSMZ_unitig_0_quiver_consensus_1364317_1363316

Subsystem: NAD de novo biosynthesis IV (anaerobic)